Pathway: Carbapenem biosynthesis - Anoxybacillus sp. B2M1
KEGG pathway anm00332
Organism: Anoxybacillus sp. B2M1 (Prokaryotes > Bacteria > Bacilli > Anoxybacillus)
Genes are placed on KEGG's reference pathway by orthology. The organism may not use every step.
Class: Metabolism > Biosynthesis of other secondary metabolites

[Reactions]
* L-Glutamate => L-Glutamyl 5-phosphate. ATP + L-Glutamate <=> ADP + L-Glutamyl 5-phosphate (R00239, EC 2.7.2.11). Catalysed by glutamate 5-kinase: proB (GFC28_407).
* L-Glutamyl 5-phosphate => L-Glutamate 5-semialdehyde. L-Glutamate 5-semialdehyde + Orthophosphate + NADP+ <=> L-Glutamyl 5-phosphate + NADPH + H+ (R03313, EC 1.2.1.41). Catalysed by glutamate-5-semialdehyde dehydrogenase: proA (GFC28_406).
